Pentose and glucuronate interconversions in Mycobacterium tuberculosis H37Rv
Subsystem of 83332.12 (emmamglass/ProbioticsAndWomensHealth), a genome-scale metabolic model of Mycobacterium tuberculosis H37Rv. It holds 4 reactions and 10 genes.
The model file names no subsystems; reactions are grouped by the subsystem or pathway that their identifiers have in BiGG, VMH, KEGG or MetaCyc, so a group may be only a fragment of its pathway.
Identifiers like now:GBF35_26585 are KEGG genes, often of other species, which seem to stand in for this genome's matching genes.

reaction | equation | compartment | EC | gene rule | PMID
rxn01124_c: 2-Dehydro-3-deoxy-D-gluconate:NAD+ 5-oxidoreductase | 2-keto-3-deoxygluconate + NAD <=> 2,5-Diketo-3-deoxy-D-gluconate + NADH + H+ | cytosol | 1.1.1.125, 1.1.1.127 | now:GBF35_26585 or mtc:MT1753.1 | -
rxn00196_c: 2,5-dioxopentanoate:NADP+ 5-oxidoreductase | 2,5-Dioxopentanoate + H2O + NADP <=> NADPH + 2-Oxoglutarate + 2 H+ | cytosol | 1.2.1.26, 1.2.1.3 | mtu:Rv0223c or mtu:Rv0147 or mtu:Rv0768 or parb:CJU94_32300 or mtu:Rv3293 | -
rxn32122_c: Xylulokinase | D-Lyxulose + ATP <=> ADP + H+ + D-Xylulose5-phosphate | cytosol | 2.7.1.17 | mtu:Rv0729 | -
rxn38117_c: GALU | UTP + Glucose-1-phosphate <=> PPi + UDP-glucose | cytosol | 2.7.7.9 | dao:Desac_2149 or mtu:Rv0993 | -

Genes: now:GBF35_26585, mtc:MT1753.1, mtu:Rv0223c, mtu:Rv0147, mtu:Rv0768, parb:CJU94_32300, mtu:Rv3293, mtu:Rv0729, dao:Desac_2149, mtu:Rv0993